# Carbon metabolism - Tsukamurella pulmonis
KEGG pathway tpul01200
Organism: Tsukamurella pulmonis (Prokaryotes > Bacteria > Actinomycetota > Tsukamurella)
Genes are placed on KEGG's reference pathway by orthology. The organism may not use every step.
Class: Pathway map

Carbon metabolism is the most basic aspect of life. This map presents an overall view of central carbon metabolism, where the number of carbons is shown for each compound denoted by a circle, excluding a cofactor (CoA, CoM, THF, or THMPT) that is replaced by an asterisk. The map contains carbon utilization pathways of glycolysis (map00010), pentose phosphate pathway (map00030), and citrate cycle (map00020), and six known carbon fixation pathways (map00710 and map00720) as well as some pathways of methane metabolism (map00680). The six carbon fixation pathways are: (1) reductive pentose phosphate cycle (Calvin cycle) in plants and cyanobacteria that perform oxygenic photosynthesis, (2) reductive citrate cycle in photosynthetic green sulfur bacteria and some chemolithoautotrophs, (3) 3-hydroxypropionate bi-cycle in photosynthetic green nonsulfur bacteria, two variants of 4-hydroxybutyrate pathways in Crenarchaeota called (4) hydroxypropionate-hydroxybutyrate cycle and (5) dicarboxylate-hydroxybutyrate cycle, and (6) reductive acetyl-CoA pathway in methanogenic bacteria.

Pentose phosphate pathway (Pentose phosphate cycle) (module M00004, complete in this genome):
1. beta-D-Glucose 6-phosphate => D-Glucono-1,5-lactone 6-phosphate. beta-D-Glucose 6-phosphate + NADP+ <=> D-Glucono-1,5-lactone 6-phosphate + NADPH + H+ (R02736, EC 1.1.1.363, 1.1.1.49). Catalysed by glucose-6-phosphate 1-dehydrogenase: zwf_1 (TPB0596_19860), zwf_2 (TPB0596_29450). Alternatively: beta-D-Glucose 6-phosphate + NAD+ <=> D-Glucono-1,5-lactone 6-phosphate + NADH + H+ (R10907, EC 1.1.1.363). Catalysed by glucose-6-phosphate 1-dehydrogenase: zwf_1, zwf_2.
2. D-Glucono-1,5-lactone 6-phosphate => 6-Phospho-D-gluconate. D-Glucono-1,5-lactone 6-phosphate + H2O <=> 6-Phospho-D-gluconate (R02035, EC 3.1.1.31). Catalysed by 6-phosphogluconolactonase: pgl (TPB0596_19840).
3. 6-Phospho-D-gluconate => D-Ribulose 5-phosphate. 6-Phospho-D-gluconate + NADP+ <=> D-Ribulose 5-phosphate + CO2 + NADPH + H+ (R01528, EC 1.1.1.44). Catalysed by 6-phosphogluconate dehydrogenase: gnD (TPB0596_00040), TPB0596_30140. Alternatively: 6-Phospho-D-gluconate + NAD+ <=> D-Ribulose 5-phosphate + CO2 + NADH + H+ (R10221, EC 1.1.1.343). Catalysed by 6-phosphogluconate dehydrogenase: gnD, TPB0596_30140.
4. D-Ribulose 5-phosphate <=> D-Xylulose 5-phosphate (R01529, EC 5.1.3.1). Catalysed by ribulose-phosphate 3-epimerase: TPB0596_19400.
5. From the product of step 3: D-Ribulose 5-phosphate <=> D-Ribose 5-phosphate. D-Ribose 5-phosphate <=> D-Ribulose 5-phosphate (R01056, EC 5.3.1.6). Catalysed by ribose 5-phosphate isomerase B: TPB0596_31370.
6. D-Ribose 5-phosphate + D-Xylulose 5-phosphate <=> Sedoheptulose 7-phosphate + D-Glyceraldehyde 3-phosphate. Sedoheptulose 7-phosphate + D-Glyceraldehyde 3-phosphate <=> D-Ribose 5-phosphate + D-Xylulose 5-phosphate (R01641, EC 2.2.1.1). Catalysed by transketolase: TPB0596_19880.
7. Sedoheptulose 7-phosphate + D-Glyceraldehyde 3-phosphate <=> D-Erythrose 4-phosphate + D-Fructose 6-phosphate (R08575, EC 2.2.1.2). Catalysed by transaldolase: tal (TPB0596_19870).
8. D-Erythrose 4-phosphate + D-Xylulose 5-phosphate <=> D-Fructose 6-phosphate + D-Glyceraldehyde 3-phosphate. D-Fructose 6-phosphate + D-Glyceraldehyde 3-phosphate <=> D-Erythrose 4-phosphate + D-Xylulose 5-phosphate (R01067, EC 2.2.1.1). Catalysed by transketolase: TPB0596_19880.
9. D-Fructose 6-phosphate <=> alpha-D-Glucose 6-phosphate. alpha-D-Glucose 6-phosphate <=> D-Fructose 6-phosphate (R13199, EC 5.3.1.9). Catalysed by glucose-6-phosphate isomerase: pgi (TPB0596_09000).
10. alpha-D-Glucose 6-phosphate <=> beta-D-Glucose 6-phosphate (R02739, EC 5.3.1.9). Catalysed by glucose-6-phosphate isomerase: pgi.

Glycolysis (Embden-Meyerhof pathway), glucose => pyruvate (module M00001, complete in this genome):
1. alpha-D-Glucose => alpha-D-Glucose 6-phosphate. ATP + alpha-D-Glucose <=> ADP + alpha-D-Glucose 6-phosphate (R01786, EC 2.7.1.2). Catalysed by glucokinase: TPB0596_34890; glucokinase: glk (TPB0596_18400). Alternatively: Polyphosphate + alpha-D-Glucose <=> Polyphosphate + alpha-D-Glucose 6-phosphate (R02189, EC 2.7.1.63). Catalysed by polyphosphate glucokinase: TPB0596_27140.
2. alpha-D-Glucose 6-phosphate <=> D-Fructose 6-phosphate. Reaction R13199 (pgi), as in step 9 of module M00004.
3. D-Fructose 6-phosphate => D-Fructose 1,6-bisphosphate. ATP + D-Fructose 6-phosphate <=> ADP + D-Fructose 1,6-bisphosphate (R00756, EC 2.7.1.11). Catalysed by ATP-dependent phosphofructokinase / diphosphate-dependent phosphofructokinase: pfkA (TPB0596_15990).
4. D-Fructose 1,6-bisphosphate <=> Glycerone phosphate + D-Glyceraldehyde 3-phosphate (R01068, EC 4.1.2.13). Catalysed by fructose-bisphosphate aldolase, class II: TPB0596_05390.
5. Glycerone phosphate <=> D-Glyceraldehyde 3-phosphate. D-Glyceraldehyde 3-phosphate <=> Glycerone phosphate (R01015, EC 5.3.1.1). Catalysed by triosephosphate isomerase (TIM): tpiA (TPB0596_19720).
6. D-Glyceraldehyde 3-phosphate <=> 3-Phospho-D-glyceroyl phosphate. D-Glyceraldehyde 3-phosphate + Orthophosphate + NAD+ <=> 3-Phospho-D-glyceroyl phosphate + NADH + H+ (R01061, EC 1.2.1.12). Catalysed by glyceraldehyde 3-phosphate dehydrogenase (phosphorylating): TPB0596_17380, TPB0596_19700.
7. 3-Phospho-D-glyceroyl phosphate <=> 3-Phospho-D-glycerate. ATP + 3-Phospho-D-glycerate <=> ADP + 3-Phospho-D-glyceroyl phosphate (R01512, EC 2.7.2.3). Catalysed by phosphoglycerate kinase: pgk (TPB0596_19710).
8. 3-Phospho-D-glycerate <=> 2-Phospho-D-glycerate. 2-Phospho-D-glycerate <=> 3-Phospho-D-glycerate (R01518, EC 5.4.2.11). Catalysed by 2,3-bisphosphoglycerate-dependent phosphoglycerate mutase: gpmA (TPB0596_06600).
9. 2-Phospho-D-glycerate <=> Phosphoenolpyruvate. 2-Phospho-D-glycerate <=> Phosphoenolpyruvate + H2O (R00658, EC 4.2.1.11). Catalysed by enolase 1/2/3: eno (TPB0596_36180).
10. Phosphoenolpyruvate => Pyruvate. ATP + Pyruvate <=> ADP + Phosphoenolpyruvate (R00200, EC 2.7.1.40). Catalysed by pyruvate kinase: pyk (TPB0596_20230).

Citrate cycle (TCA cycle, Krebs cycle) (module M00009, complete in this genome):
1. Acetyl-CoA + Oxaloacetate <=> Citrate. Citrate + CoA <=> Acetyl-CoA + H2O + Oxaloacetate (R00351, EC 2.3.3.1, 2.3.3.5). Catalysed by citrate synthase: citA (TPB0596_08580), TPB0596_08660, TPB0596_28610, TPB0596_28620; 2-methylcitrate synthase: TPB0596_00920.
2. Citrate => Isocitrate. Citrate <=> cis-Aconitate + H2O (R01325, EC 4.2.1.3). Catalysed by aconitate hydratase A / 2-methylisocitrate dehydratase: TPB0596_25170. Then: Isocitrate <=> cis-Aconitate + H2O (R01900, EC 4.2.1.3). Catalysed by aconitate hydratase A / 2-methylisocitrate dehydratase: TPB0596_25170. Alternatively: Citrate <=> Isocitrate (R01324, EC 4.2.1.3). Catalysed by aconitate hydratase A / 2-methylisocitrate dehydratase: TPB0596_25170.
3. Isocitrate => 2-Oxoglutarate. Isocitrate + NADP+ <=> Oxalosuccinate + NADPH + H+ (R01899, EC 1.1.1.42). Catalysed by isocitrate dehydrogenase: icd2 (TPB0596_23380). Then: Oxalosuccinate <=> 2-Oxoglutarate + CO2 (R00268, EC 1.1.1.42). Catalysed by isocitrate dehydrogenase: icd2. Alternatively: Isocitrate + NADP+ <=> 2-Oxoglutarate + CO2 + NADPH + H+ (R00267, EC 1.1.1.42). Catalysed by isocitrate dehydrogenase: icd2.
4. 2-Oxoglutarate + Enzyme N6-(lipoyl)lysine => [Dihydrolipoyllysine-residue succinyltransferase] S-succinyldihydrolipoyllysine. 2-Oxoglutarate + Thiamin diphosphate <=> 3-Carboxy-1-hydroxypropyl-ThPP + CO2 (R00621, EC 1.2.4.2). Catalysed by multifunctional 2-oxoglutarate metabolism enzyme: TPB0596_34050. Then: 3-Carboxy-1-hydroxypropyl-ThPP + Enzyme N6-(lipoyl)lysine <=> [Dihydrolipoyllysine-residue succinyltransferase] S-succinyldihydrolipoyllysine + Thiamin diphosphate (R03316, EC 1.2.4.2). Catalysed by multifunctional 2-oxoglutarate metabolism enzyme: TPB0596_34050. Alternatively: 2-Oxoglutarate + Enzyme N6-(lipoyl)lysine <=> [Dihydrolipoyllysine-residue succinyltransferase] S-succinyldihydrolipoyllysine + CO2 (R01700, EC 1.2.4.2). Catalysed by multifunctional 2-oxoglutarate metabolism enzyme: TPB0596_34050.
5. [Dihydrolipoyllysine-residue succinyltransferase] S-succinyldihydrolipoyllysine => Succinyl-CoA + Enzyme N6-(dihydrolipoyl)lysine. Succinyl-CoA + Enzyme N6-(dihydrolipoyl)lysine <=> CoA + [Dihydrolipoyllysine-residue succinyltransferase] S-succinyldihydrolipoyllysine (R02570, EC 2.3.1.61). Catalysed by multifunctional 2-oxoglutarate metabolism enzyme: TPB0596_34050.
6. Enzyme N6-(dihydrolipoyl)lysine => Enzyme N6-(lipoyl)lysine. Enzyme N6-(dihydrolipoyl)lysine + NAD+ <=> Enzyme N6-(lipoyl)lysine + NADH + H+ (R07618, EC 1.8.1.4). Catalysed by dihydrolipoyl dehydrogenase: TPB0596_40060.
7. Succinyl-CoA <=> Succinate. ATP + Succinate + CoA <=> ADP + Orthophosphate + Succinyl-CoA (R00405, EC 6.2.1.5). Catalysed by succinyl-CoA synthetase alpha subunit: sucD (TPB0596_09320); succinyl-CoA synthetase beta subunit: sucC (TPB0596_09310).
8. Succinate <=> Fumarate. Quinone + Succinate <=> Hydroquinone + Fumarate (R02164, EC 1.3.5.1). Catalysed by succinate dehydrogenase flavoprotein subunit: TPB0596_11740; succinate dehydrogenase iron-sulfur subunit: TPB0596_11730; succinate dehydrogenase cytochrome b subunit: sdhC (TPB0596_11760); succinate dehydrogenase membrane anchor subunit: sdhD (TPB0596_11750).
9. Fumarate <=> (S)-Malate. (S)-Malate <=> Fumarate + H2O (R01082, EC 4.2.1.2). Catalysed by fumarate hydratase, class I: TPB0596_35720; fumarate hydratase, class II: fumC (TPB0596_35690).
10. (S)-Malate => Oxaloacetate. (S)-Malate + Quinone <=> Oxaloacetate + Hydroquinone (R00361, EC 1.1.5.4). Catalysed by malate dehydrogenase (quinone): mqo_1 (TPB0596_29000), mqo_2 (TPB0596_33220).

Methylcitrate cycle (module M00982, complete in this genome):
1. Oxaloacetate + Propanoyl-CoA <=> 2-Methylcitrate. 2-Methylcitrate + CoA <=> Propanoyl-CoA + Oxaloacetate + H2O (R00931, EC 2.3.3.5). Catalysed by 2-methylcitrate synthase: TPB0596_00920.
2. 2-Methylcitrate => 2-Methyl-trans-aconitate. Reaction R11263. No gene is listed for this step.
3. 2-Methyl-trans-aconitate <=> (Z)-But-2-ene-1,2,3-tricarboxylate (R11264, EC 5.3.3.-). Catalysed by 2-methylaconitate isomerase: TPB0596_42970.
- Alternative to steps 2-3: 2-Methylcitrate => (Z)-But-2-ene-1,2,3-tricarboxylate. 2-Methylcitrate <=> (Z)-But-2-ene-1,2,3-tricarboxylate + H2O (R04424, EC 4.2.1.79). Catalysed by 2-methylcitrate dehydratase: TPB0596_00940.
4. (Z)-But-2-ene-1,2,3-tricarboxylate <=> (2S,3R)-3-Hydroxybutane-1,2,3-tricarboxylate. (2S,3R)-3-Hydroxybutane-1,2,3-tricarboxylate <=> (Z)-But-2-ene-1,2,3-tricarboxylate + H2O (R04425, EC 4.2.1.99). Catalysed by aconitate hydratase A / 2-methylisocitrate dehydratase: TPB0596_25170.
5. (2S,3R)-3-Hydroxybutane-1,2,3-tricarboxylate <=> Succinate. (2S,3R)-3-Hydroxybutane-1,2,3-tricarboxylate <=> Pyruvate + Succinate (R00409, EC 4.1.3.30). Catalysed by isocitrate/methylisocitrate lyase: TPB0596_40010; methylisocitrate lyase: prpB (TPB0596_00930).
6. Succinate <=> Fumarate. Reaction R02164 (TPB0596_11740, TPB0596_11730, sdhC, sdhD), as in step 8 of module M00009.
7. Fumarate <=> (S)-Malate. Reaction R01082 (TPB0596_35720, fumC), as in step 9 of module M00009.
8. (S)-Malate => Oxaloacetate. Reaction R00361 (mqo_1, mqo_2), as in step 10 of module M00009.

Glycine cleavage system (module M00621, complete in this genome):
1. Glycine + Lipoylprotein <=> [Protein]-S8-aminomethyldihydrolipoyllysine + CO2 (R03425, EC 1.4.4.2). Catalysed by glycine cleavage system P protein (glycine dehydrogenase): gcvP (TPB0596_22430).
2. [Protein]-S8-aminomethyldihydrolipoyllysine + Tetrahydrofolate <=> Dihydrolipoylprotein + 5,10-Methylenetetrahydrofolate + Ammonia (R04125, EC 2.1.2.10). Catalysed by glycine cleavage system T protein (aminomethyltransferase): gcvT_1 (TPB0596_18050).
3. Dihydrolipoylprotein => Lipoylprotein. Dihydrolipoylprotein + NAD+ <=> Lipoylprotein + NADH + H+ (R03815, EC 1.8.1.4). Catalysed by dihydrolipoyl dehydrogenase: TPB0596_40060.
4. From the substrate of step 2: Glycine + Tetrahydrofolate => Ammonia + 5,10-Methylenetetrahydrofolate. Glycine + Tetrahydrofolate + NAD+ <=> 5,10-Methylenetetrahydrofolate + Ammonia + CO2 + NADH + H+ (R01221, EC 1.4.1.27). Catalysed by glycine cleavage system P protein (glycine dehydrogenase): gcvP; dihydrolipoyl dehydrogenase: TPB0596_40060; glycine cleavage system T protein (aminomethyltransferase): gcvT_1; glycine cleavage system H protein: gcvH (TPB0596_22380).

Serine biosynthesis, glycerate-3P => serine (module M00020, complete in this genome):
1. 3-Phospho-D-glycerate => 3-Phosphonooxypyruvate. 3-Phospho-D-glycerate + NAD+ <=> 3-Phosphonooxypyruvate + NADH + H+ (R01513, EC 1.1.1.95). Catalysed by D-3-phosphoglycerate dehydrogenase / 2-oxoglutarate reductase: TPB0596_16190.
2. 3-Phosphonooxypyruvate => O-Phospho-L-serine. O-Phospho-L-serine + 2-Oxoglutarate <=> 3-Phosphonooxypyruvate + L-Glutamate (R04173, EC 2.6.1.52). Catalysed by phosphoserine aminotransferase: serC (TPB0596_08570).
3. O-Phospho-L-serine => L-Serine. O-Phospho-L-serine + H2O <=> L-Serine + Orthophosphate (R00582, EC 3.1.3.3). Catalysed by phosphoserine phosphatase: TPB0596_15380.

Propanoyl-CoA metabolism, propanoyl-CoA => succinyl-CoA (module M00741, complete in this genome):
1. Propanoyl-CoA => (S)-Methylmalonyl-CoA. ATP + Propanoyl-CoA + HCO3- <=> ADP + Orthophosphate + (S)-Methylmalonyl-CoA (R01859, EC 6.4.1.3). Catalysed by acetyl-CoA/propionyl-CoA/long-chain acyl-CoA carboxylase, biotin carboxylase, biotin carboxyl carrier protein: TPB0596_13090; propionyl-CoA/long-chain acyl-CoA carboxylase carboxyl transferase subunit: TPB0596_13220; acyl-CoA carboxylase epsilon subunit: TPB0596_13210.
2. (S)-Methylmalonyl-CoA => (R)-Methylmalonyl-CoA. (R)-Methylmalonyl-CoA <=> (S)-Methylmalonyl-CoA (R02765, EC 5.1.99.1). Catalysed by methylmalonyl-CoA/ethylmalonyl-CoA epimerase: mce (TPB0596_33330).
3. (R)-Methylmalonyl-CoA <=> Succinyl-CoA (R00833, EC 5.4.99.2). Catalysed by methylmalonyl-CoA mutase: TPB0596_24850, TPB0596_24860.

Phosphate acetyltransferase-acetate kinase pathway, acetyl-CoA => acetate (module M00579, complete in this genome):
1. Acetyl-CoA <=> Acetyl phosphate. Acetyl-CoA + Orthophosphate <=> CoA + Acetyl phosphate (R00230, EC 2.3.1.8). Catalysed by phosphate acetyltransferase: pta (TPB0596_41040).
2. Acetyl phosphate <=> Acetate. ATP + Acetate <=> ADP + Acetyl phosphate (R00315, EC 2.7.2.1). Catalysed by acetate kinase: ackA (TPB0596_41030).

Reductive pentose phosphate cycle (Calvin cycle) (module M00165, partly present):
1. CO2 + D-Ribulose 1,5-bisphosphate => 3-Phospho-D-glycerate. Reaction R00024. No gene is listed for this step.
2. 3-Phospho-D-glycerate <=> 3-Phospho-D-glyceroyl phosphate. Reaction R01512 (pgk), as in step 7 of module M00001.
3. 3-Phospho-D-glyceroyl phosphate <=> D-Glyceraldehyde 3-phosphate. Reaction R01061 (TPB0596_17380, TPB0596_19700), as in step 6 of module M00001.
4. D-Glyceraldehyde 3-phosphate <=> Glycerone phosphate. Reaction R01015 (tpiA), as in step 5 of module M00001.
5. D-Glyceraldehyde 3-phosphate + Glycerone phosphate <=> D-Fructose 1,6-bisphosphate. Reaction R01068 (TPB0596_05390), as in step 4 of module M00001.
6. D-Fructose 1,6-bisphosphate => D-Fructose 6-phosphate. D-Fructose 1,6-bisphosphate + H2O <=> D-Fructose 6-phosphate + Orthophosphate (R00762, EC 3.1.3.11). Catalysed by fructose-1,6-bisphosphatase II: glpX (TPB0596_35680).
7. D-Fructose 6-phosphate + D-Glyceraldehyde 3-phosphate <=> D-Erythrose 4-phosphate + D-Xylulose 5-phosphate. Reaction R01067 (TPB0596_19880), as in step 8 of module M00004.
8. D-Erythrose 4-phosphate + Glycerone phosphate => Sedoheptulose 1,7-bisphosphate. Sedoheptulose 1,7-bisphosphate <=> Glycerone phosphate + D-Erythrose 4-phosphate (R01829, EC 4.1.2.13). Catalysed by fructose-bisphosphate aldolase, class II: TPB0596_05390.
9. From the product of step 7: D-Erythrose 4-phosphate + D-Fructose 6-phosphate <=> Sedoheptulose 7-phosphate + D-Glyceraldehyde 3-phosphate. Reaction R08575 (tal), as in step 7 of module M00004.
10. From the product of step 8: Sedoheptulose 1,7-bisphosphate => Sedoheptulose 7-phosphate. Reaction R01845. No gene is listed for this step.
11. Sedoheptulose 7-phosphate + D-Glyceraldehyde 3-phosphate <=> D-Ribose 5-phosphate + D-Xylulose 5-phosphate. Reaction R01641 (TPB0596_19880), as in step 6 of module M00004.
12. D-Ribose 5-phosphate <=> D-Ribulose 5-phosphate. Reaction R01056 (TPB0596_31370), as in step 5 of module M00004.
13. From the product of step 11: D-Xylulose 5-phosphate <=> D-Ribulose 5-phosphate. Reaction R01529 (TPB0596_19400), as in step 4 of module M00004.
14. D-Ribulose 5-phosphate => D-Ribulose 1,5-bisphosphate. Reaction R01523. No gene is listed for this step.

Semi-phosphorylative Entner-Doudoroff pathway, gluconate => glycerate-3P (module M00308, partly present):
1. D-Gluconic acid => 2-Dehydro-3-deoxy-D-gluconate. Reaction R01538. No gene is listed for this step.
2. 2-Dehydro-3-deoxy-D-gluconate => 2-Dehydro-3-deoxy-6-phospho-D-gluconate. ATP + 2-Dehydro-3-deoxy-D-gluconate <=> ADP + 2-Dehydro-3-deoxy-6-phospho-D-gluconate (R01541, EC 2.7.1.45). Catalysed by 2-dehydro-3-deoxygluconokinase: TPB0596_14580.
3. 2-Dehydro-3-deoxy-6-phospho-D-gluconate <=> D-Glyceraldehyde 3-phosphate + Pyruvate (R05605, EC 4.1.2.14). Catalysed by 2-dehydro-3-deoxyphosphogluconate aldolase / (4S)-4-hydroxy-2-oxoglutarate aldolase: eda (TPB0596_14610).
4. D-Glyceraldehyde 3-phosphate <=> 3-Phospho-D-glyceroyl phosphate. Reaction R01061 (TPB0596_17380, TPB0596_19700), as in step 6 of module M00001.
5. 3-Phospho-D-glyceroyl phosphate <=> 3-Phospho-D-glycerate. Reaction R01512 (pgk), as in step 7 of module M00001.

Glyoxylate cycle (module M00012, partly present):
1. Acetyl-CoA + Oxaloacetate <=> Citrate. Reaction R00351 (citA, TPB0596_08660, TPB0596_28610, TPB0596_28620, TPB0596_00920), as in step 1 of module M00009.
2. Citrate => cis-Aconitate. Reaction R01325 (TPB0596_25170), as in step 2 of module M00009.
3. cis-Aconitate => Isocitrate. Reaction R01900 (TPB0596_25170), as in step 2 of module M00009.
4. Isocitrate => Glyoxylate. Isocitrate <=> Succinate + Glyoxylate (R00479, EC 4.1.3.1). Catalysed by isocitrate/methylisocitrate lyase: TPB0596_40010.
5. Acetyl-CoA + Glyoxylate <=> (S)-Malate. (S)-Malate + CoA <=> Acetyl-CoA + H2O + Glyoxylate (R00472, EC 2.3.3.9). Catalysed by malate synthase: glcB (TPB0596_22530).
6. (S)-Malate <=> Oxaloacetate. Reaction R00342. No gene is listed for this step.

Further reactions:
- Acetyl-CoA => Malonyl-CoA. ATP + Acetyl-CoA + HCO3- <=> ADP + Orthophosphate + Malonyl-CoA (R00742, EC 6.4.1.2). Catalysed by acetyl-CoA/propionyl-CoA/long-chain acyl-CoA carboxylase, biotin carboxylase, biotin carboxyl carrier protein: TPB0596_13090.
- 3-Hydroxypropionyl-CoA => Propenoyl-CoA. 3-Hydroxypropionyl-CoA <=> Propenoyl-CoA + H2O (R03045, EC 4.2.1.17). Catalysed by 3-hydroxyacyl-CoA dehydrogenase / enoyl-CoA hydratase / 3-hydroxybutyryl-CoA epimerase: fadB_1 (TPB0596_03290), fadB_2 (TPB0596_45750).
- Crotonoyl-CoA <=> (S)-3-Hydroxybutanoyl-CoA. (S)-3-Hydroxybutanoyl-CoA <=> Crotonoyl-CoA + H2O (R03026, EC 4.2.1.17). Catalysed by 3-hydroxyacyl-CoA dehydrogenase / enoyl-CoA hydratase / 3-hydroxybutyryl-CoA epimerase: fadB_1, fadB_2.
- (S)-3-Hydroxybutanoyl-CoA <=> Acetoacetyl-CoA. (S)-3-Hydroxybutanoyl-CoA + NAD+ <=> Acetoacetyl-CoA + NADH + H+ (R01975, EC 1.1.1.35). Catalysed by 3-hydroxyacyl-CoA dehydrogenase / enoyl-CoA hydratase / 3-hydroxybutyryl-CoA epimerase: fadB_1, fadB_2.
- Acetoacetyl-CoA <=> Acetyl-CoA. 2 Acetyl-CoA <=> CoA + Acetoacetyl-CoA (R00238, EC 2.3.1.9). Catalysed by acetyl-CoA C-acetyltransferase: atoB_1 (TPB0596_03280), TPB0596_03970, atoB_2 (TPB0596_27380), TPB0596_33320, TPB0596_41590, atoB_5 (TPB0596_45740).
- Phosphoenolpyruvate => Oxaloacetate. Orthophosphate + Oxaloacetate <=> H2O + Phosphoenolpyruvate + CO2 (R00345, EC 4.1.1.31). Catalysed by phosphoenolpyruvate carboxylase: ppc (TPB0596_19740).
- (2S)-Ethylmalonyl-CoA <=> (2R)-Ethylmalonyl-CoA (R09979, EC 5.1.99.1). Catalysed by methylmalonyl-CoA/ethylmalonyl-CoA epimerase: mce.
- Pyruvate => Oxaloacetate. ATP + Pyruvate + HCO3- <=> ADP + Orthophosphate + Oxaloacetate (R00344, EC 6.4.1.1). Catalysed by pyruvate carboxylase: TPB0596_00910, TPB0596_11480.
- Hydrogen peroxide => Oxygen. 2 Hydrogen peroxide <=> Oxygen + 2 H2O (R00009, EC 1.11.1.6). Catalysed by catalase: catC (TPB0596_15170), TPB0596_15600.
- Glycine => L-Serine. 5,10-Methylenetetrahydrofolate + Glycine + H2O <=> Tetrahydrofolate + L-Serine (R00945, EC 2.1.2.1). Catalysed by glycine hydroxymethyltransferase: glyA (TPB0596_35790).
- Acetate => Acetyl-CoA. ATP + Acetate + CoA <=> AMP + Diphosphate + Acetyl-CoA (R00235, EC 6.2.1.1). Catalysed by acetyl-CoA synthetase: acs (TPB0596_34990), acsA (TPB0596_42750).
- 10-Formyltetrahydrofolate => 5,10-Methenyltetrahydrofolate. 5,10-Methenyltetrahydrofolate + H2O <=> 10-Formyltetrahydrofolate + H+ (R01655, EC 3.5.4.9). Catalysed by methylenetetrahydrofolate dehydrogenase (NADP+) / methenyltetrahydrofolate cyclohydrolase: folD_1 (TPB0596_00810), folD_2 (TPB0596_11520), TPB0596_20910.
- 5,10-Methenyltetrahydrofolate => 5,10-Methylenetetrahydrofolate. 5,10-Methylenetetrahydrofolate + NADP+ <=> 5,10-Methenyltetrahydrofolate + NADPH (R01220, EC 1.5.1.5). Catalysed by methylenetetrahydrofolate dehydrogenase (NADP+) / methenyltetrahydrofolate cyclohydrolase: folD_1, folD_2, TPB0596_20910.
- 5,10-Methylenetetrahydrofolate => 5-Methyltetrahydrofolate. 5-Methyltetrahydrofolate + NAD+ <=> 5,10-Methylenetetrahydrofolate + NADH + H+ (R07168, EC 1.5.1.54). Catalysed by methylenetetrahydrofolate reductase (NADH): TPB0596_18590.
- Propanoyl-CoA => Propenoyl-CoA. Propanoyl-CoA + Oxygen <=> Propenoyl-CoA + Hydrogen peroxide (R12356, EC 1.3.3.6). Catalysed by acyl-CoA oxidase: TPB0596_06890.
- 3-Oxopropanoate => Acetyl-CoA. 3-Oxopropanoate + CoA + NAD+ <=> Acetyl-CoA + CO2 + NADH + H+ (R00705, EC 1.2.1.18, 1.2.1.27). Catalysed by malonate-semialdehyde dehydrogenase (acetylating) / methylmalonate-semialdehyde dehydrogenase: mmsA (TPB0596_34980).
- 3-Oxopropanoate => Acetyl-CoA. 3-Oxopropanoate + CoA + NADP+ <=> Acetyl-CoA + CO2 + NADPH + H+ (R00706, EC 1.2.1.18). Catalysed by malonate-semialdehyde dehydrogenase (acetylating) / methylmalonate-semialdehyde dehydrogenase: mmsA.
- O-Acetyl-L-serine + Hydrogen sulfide => L-Cysteine. O-Acetyl-L-serine + Hydrogen sulfide <=> L-Cysteine + Acetate (R00897, EC 2.5.1.47). Catalysed by cysteine synthase: TPB0596_07020.
- D-Ribose 5-phosphate <=> 5-Phospho-alpha-D-ribose 1-diphosphate. ATP + D-Ribose 5-phosphate <=> AMP + 5-Phospho-alpha-D-ribose 1-diphosphate (R01049, EC 2.7.6.1). Catalysed by ribose-phosphate pyrophosphokinase: prs (TPB0596_36500).
- Pyruvate => Acetyl-CoA. Pyruvate + CoA + NAD+ <=> Acetyl-CoA + CO2 + NADH + H+ (R00209, EC 1.2.1.104). Catalysed by pyruvate dehydrogenase E1 component: aceE (TPB0596_17550); dihydrolipoyl dehydrogenase: TPB0596_40060; pyruvate dehydrogenase E2 component (dihydrolipoyllysine-residue acetyltransferase): TPB0596_17990.
- Butanoyl-CoA => Crotonoyl-CoA. Butanoyl-CoA + FAD <=> FADH2 + Crotonoyl-CoA (R01175, EC 1.3.3.6). Catalysed by acyl-CoA oxidase: TPB0596_06890.
- (S)-3-Hydroxybutanoyl-CoA <=> Acetoacetyl-CoA. (S)-3-Hydroxybutanoyl-CoA + NADP+ <=> Acetoacetyl-CoA + NADPH + H+ (R01976, EC 1.1.1.157). Catalysed by 3-hydroxybutyryl-CoA dehydrogenase: TPB0596_23430, TPB0596_36670, TPB0596_40000.
- 2-Oxoglutarate => Succinyl-CoA. 2-Oxoglutarate + CoA + NAD+ <=> Succinyl-CoA + CO2 + NADH + H+ (R08549, EC 1.2.1.105). Catalysed by dihydrolipoyl dehydrogenase: TPB0596_40060; multifunctional 2-oxoglutarate metabolism enzyme: TPB0596_34050.
- alpha-D-Glucose 6-phosphate <=> beta-D-Fructose 6-phosphate (R02740, EC 5.3.1.9). Catalysed by glucose-6-phosphate isomerase: pgi.
- L-Serine => Ammonia + Pyruvate. L-Serine <=> Pyruvate + Ammonia (R00220, EC 4.3.1.17, 4.3.1.19). Catalysed by L-serine dehydratase: sdaA (TPB0596_02910); threonine dehydratase: ilvA (TPB0596_26060).
- Formate => CO2. Formate + NAD+ <=> H+ + CO2 + NADH (R00519, EC 1.17.1.9). Catalysed by formate dehydrogenase: TPB0596_36540; formate dehydrogenase major subunit: TPB0596_35120, TPB0596_35130; formate dehydrogenase iron-sulfur subunit: TPB0596_35110.
- D-Gluconic acid => 6-Phospho-D-gluconate. ATP + D-Gluconic acid <=> ADP + 6-Phospho-D-gluconate (R01737, EC 2.7.1.12). Catalysed by gluconokinase: TPB0596_24650.
- Formamide => Formate + Ammonia. Formamide + H2O <=> Formate + Ammonia (R00524, EC 3.5.1.49). Catalysed by formamidase: TPB0596_28720.

Modules complete in this genome:
- Serine biosynthesis, glycerate-3P => serine (M00020)
- Citrate cycle, first carbon oxidation, oxaloacetate => 2-oxoglutarate (M00010)
- Citrate cycle, second carbon oxidation, 2-oxoglutarate => oxaloacetate (M00011)
- Glycolysis, core module involving three-carbon compounds (M00002)
- Pentose phosphate pathway (Pentose phosphate cycle) (M00004)
- PRPP biosynthesis, ribose-5P => PRPP (M00005)
- Pentose phosphate pathway, oxidative phase, glucose-6P => ribulose-5P (M00006)
- Glycolysis (Embden-Meyerhof pathway), glucose => pyruvate (M00001)
- Pentose phosphate pathway, non-oxidative phase, fructose-6P => ribose-5P (M00007)
- Citrate cycle (TCA cycle, Krebs cycle) (M00009)
- Propanoyl-CoA metabolism, propanoyl-CoA => succinyl-CoA (M00741)
- Glycine cleavage system (M00621)
- Phosphate acetyltransferase-acetate kinase pathway, acetyl-CoA => acetate (M00579)
- Pyruvate oxidation, pyruvate => acetyl-CoA (M00307)
- Methylcitrate cycle (M00982)
